Alanine, aspartate and glutamate metabolism in Homo sapiens
Subsystem of Generic genome-scale metabolic model of Homo sapiens (QuantitativeBiology/ai-hackathon-humangem), a genome-scale metabolic model of Homo sapiens. It holds 42 reactions and 35 genes.

1. 2-(Nomega-L-arginino)succinate arginine-lyase (fumarate-forming), EC 4.3.2.1
   arginine + fumarate ⇌ argininosuccinate  (cytosol)
   Genes: ASL
   Evidence: PMID 11092456, 12055339

2. (S)-1-pyrroline-5-carboxylate:NAD+ oxidoreductase, EC 1.2.1.88
   1-pyrroline-5-carboxylate + 2 H2O + NAD+ → glutamate + H+ + NADH  (mitochondria)
   Genes: ALDH4A1

3. L-glutamate:NAD+ oxidoreductase (deaminating), EC 1.4.1.3
   AKG + 2 H+ + NADH + NH3 ⇌ glutamate + H2O + NAD+  (mitochondria)
   Genes: GLUD1 or GLUD2
   Evidence: PMID 11254391, 3377777

4. L-glutamate:NADP+ oxidoreductase (deaminating), EC 1.4.1.3
   AKG + 2 H+ + NADPH + NH3 ⇌ glutamate + H2O + NADP+  (mitochondria)
   Genes: GLUD1 or GLUD2
   Evidence: PMID 11254391, 3377777

5. L-Aspartate:2-oxoglutarate aminotransferase, EC 2.6.1.1
   AKG + aspartate ⇌ glutamate + OAA  (mitochondria)
   Genes: GOT2
   Evidence: PMID 3207426, 7499788, 7719646

6. L-Alanine:2-oxoglutarate aminotransferase, EC 2.6.1.2
   AKG + alanine ⇌ glutamate + pyruvate  (mitochondria)
   Genes: GPT2
   Evidence: PMID 15663181, 2088925, 454616

7. 4-aminobutanoate:2-oxoglutarate aminotransferase, EC 2.6.1.19
   4-aminobutyrate + AKG ⇌ glutamate + succinate semialdehyde  (mitochondria)
   Genes: ABAT

8. L-Glutamate:ammonia ligase (ADP-forming), EC 6.3.1.2
   ATP + glutamate + NH3 → ADP + glutamine + Pi  (mitochondria)
   Genes: GLUL
   Evidence: PMID 11080211, 1356223, 14583610, 16213501, 7595668, 8838581, 9053810

9. L-glutamine amidohydrolase, EC 3.5.1.2, 3.5.1.38
   glutamine + H2O → glutamate + H+ + NH3  (mitochondria)
   Genes: GLS
   Evidence: PMID 11015561, 11130979, 17267261, 6704422

10. L-Glutamine:pyruvate aminotransferase, EC 2.6.1.15, 2.6.1.63
   glutamine + pyruvate → 2-oxoglutaramate + alanine  (mitochondria)
   Genes: AADAT or KYAT3
   Evidence: PMID 12850267, 1296212, 3003500, 4762917, 4797019, 4822504, 5059882

11. 2-oxoglutaramate amidohydrolase, EC 3.5.1.3
   2-oxoglutaramate + H2O → AKG + H+ + NH3  (mitochondria)
   Genes: NIT2
   Evidence: PMID 3003502, 319948, 4436326, 5114531, 894284

12. 3-sulfino-L-alanine:2-oxoglutarate aminotransferase, EC 2.6.1.1, 2.6.1.7
   3-sulfinoalanine + AKG + H+ → 3-sulfinylpyruvic acid + glutamate  (mitochondria)
   Genes: GOT2

13. L-tyrosine:2-oxoglutarate aminotransferase, EC 2.6.1.5, 2.6.1.57, 2.6.1.1
   AKG + tyrosine → 4-hydroxyphenylpyruvate + glutamate  (mitochondria)
   Genes: GOT2 or TAT

14. succinate-semialdehyde:NAD+ oxidoreductase, EC 1.2.1.24, 1.2.1.16
   H2O + NAD+ + succinate semialdehyde → 2 H+ + NADH + succinate  (mitochondria)
   Genes: ALDH5A1
   Evidence: PMID 3190233, 656447, 7616245, 7814412

15. succinate-semialdehyde:NADP+ oxidoreductase, EC 1.2.1.16
   H2O + NADP+ + succinate semialdehyde → 2 H+ + NADPH + succinate  (mitochondria)
   Evidence: PMID 4066712, 7814412

16. Formation of 4-Hydroxy-Butyrate, EC 2.3.1.9
   H+ + NADH + succinate semialdehyde → NAD+ + 4-Hydroxy-Butyrate  (mitochondria)
   Evidence: PMID 9553943, 3126356

17. glutathione:NADP+ oxidoreductase, EC 1.8.1.7
   GSSG + H+ + NADPH → 2 GSH + NADP+  (mitochondria)
   Genes: GSR
   Evidence: PMID 10708558, 10781871, 1154381, 12821209, 237922, 3003504, 31912, 4380255, 6170346, 8981046, 9621574

18. Carbon-dioxide:ammonia ligase (ADP-forming,carbamate-phosphorylating), EC 6.3.4.16
   2 ATP + CO2 + H2O + NH3 → 2 ADP + carbamoyl-phosphate + 2 H+ + Pi  (mitochondria)
   Genes: CPS1
   Evidence: PMID 15897806, 175068, 2893372, 3886433, 4347313, 7248316

19. glutathione:NADP+ oxidoreductase, EC 1.8.1.7
   GSSG + H+ + NADPH → 2 GSH + NADP+  (cytosol)
   Genes: GSR
   Evidence: PMID 10708558, 10781871, 1154381, 12821209, 237922, 3003504, 31912, 4380255, 6170346, 8981046, 9621574

20. gamma-glutamylcyclotransferase (5-oxoproline), EC 4.3.2.9
   5-oxoproline + GSH ⇌ gamma-glutamylglutathione  (cytosol)
   Genes: GGCT
   Evidence: PMID 2570694, 6150932

21. N-acetylglutamate synthase (N-acetyl-L-asparagine), EC 2.3.1.1
   CoA + H+ + N-acetyl-L-asparagine ⇌ acetyl-CoA + asparagine  (mitochondria)
   Genes: NAGS
   Evidence: PMID 12594532, 12459178

22. acetyl-CoA:L-aspartate N-acetyltransferase, EC 2.3.1.17
   acetyl-CoA + aspartate → CoA + H+ + N-acetyl-L-aspartate  (mitochondria)
   Genes: ASPNAT

23. L-asparagine amidohydrolase, EC 3.4.19.5
   asparagine + H2O → aspartate + H+ + NH3  (mitochondria)
   Genes: ASRGL1 or ASPG

24. aspartoacylase (N-acetyl-L-asparagine), EC 3.5.1.15
   H2O + N-acetyl-L-asparagine ⇌ acetate + asparagine  (cytosol)
   Genes: ASPA or ACY3
   Evidence: PMID 10837925, 8252036

25. L-asparagine amidohydrolase, EC 3.5.1.1, 3.5.1.38
   asparagine + H2O → aspartate + H+ + NH3  (cytosol)
   Genes: ASRGL1 or ASPG
   Evidence: PMID 4311065, 4894450

26. L-Citrulline:L-aspartate ligase (AMP-forming), EC 6.3.4.5
   aspartate + ATP + citrulline → AMP + argininosuccinate + H+ + PPi  (cytosol)
   Genes: ASS1
   Evidence: PMID 12055339, 518841, 6194510, 650761, 652976, 7776957

27. L-Aspartate:2-oxoglutarate aminotransferase, EC 2.6.1.1
   AKG + aspartate ⇌ glutamate + OAA  (cytosol)
   Genes: GOT1 or GOT1L1
   Evidence: PMID 3207426, 7499788, 7719646

28. L-Glutamate:ammonia ligase (ADP-forming), EC 6.3.1.2
   ATP + glutamate + NH3 → ADP + glutamine + Pi  (cytosol)
   Genes: GLUL
   Evidence: PMID 11080211, 1356223, 14583610, 16213501, 7595668, 8838581, 9053810

29. L-aspartate:L-glutamine amido-ligase (AMP-forming), EC 6.3.5.4
   aspartate + ATP + glutamine + H2O → AMP + asparagine + glutamate + H+ + PPi  (cytosol)
   Genes: ASNS
   Evidence: PMID 4216348

30. L-Alanine:2-oxoglutarate aminotransferase, EC 2.6.1.2
   AKG + alanine ⇌ glutamate + pyruvate  (cytosol)
   Genes: GPT
   Evidence: PMID 15663181, 2088925, 454616

31. L-glutamate 1-carboxy-lyase (4-aminobutanoate-forming), EC 4.1.1.15
   glutamate + H+ → 4-aminobutyrate + CO2  (cytosol)
   Genes: GAD1 or GAD2

32. glutamic-pyruvic transaminase ((S)-2-aminobutanoate), EC 2.6.1.2
   (S)-2-aminobutanoate + AKG ⇌ 2-oxobutyrate + glutamate  (cytosol)
   Genes: GPT
   Evidence: PMID 6820415

33. L-Glutamine:pyruvate aminotransferase, EC 2.6.1.15, 2.6.1.63
   glutamine + pyruvate → 2-oxoglutaramate + alanine  (cytosol)
   Genes: KYAT1
   Evidence: PMID 12850267, 1296212, 3003500, 4762917, 4797019, 4822504, 5059882

34. 2-oxoglutaramate amidohydrolase, EC 3.5.1.3
   2-oxoglutaramate + H2O → AKG + H+ + NH3  (cytosol)
   Genes: NIT2
   Evidence: PMID 3003502, 319948, 4436326, 5114531, 894284

35. alanine racemase
   D-alanine ⇌ alanine  (cytosol)

36. L-glutamine amidohydrolase, EC 3.5.1.2, 3.5.1.38
   glutamine + H2O → glutamate + H+ + NH3  (cytosol)
   Genes: CAD or GLS2
   Evidence: PMID 11015561, 11130979, 17267261, 6704422

37. D-Aspartate:oxygen oxidoreductase (deaminating), EC 1.4.3.1
   D-aspartate + FAD + H2O → FADH2 + H+ + NH3 + OAA  (peroxisome)
   Genes: DDO

38. N-Acetyl-L-aspartate amidohydrolase, EC 3.5.1.15
   H2O + N-acetyl-L-aspartate → acetate + aspartate  (cytosol)
   Genes: ASPA or ACY3

39. carbamoyl-phosphate synthase (ATP), EC 6.3.4.16
   2 ATP + HCO3- + NH3 → 2 ADP + carbamoyl-phosphate + H+ + Pi  (mitochondria)
   Genes: CPS1

40. MAR20071, EC 4.3.2.8
   epsilon-(gamma-L-Glutamyl)-L-lysine → 5-oxoproline + lysine  (cytosol)
   Genes: GGACT

41. gamma-glutamylcyclotransferase ((S)-2-aminobutanoate), EC 4.3.2.9
   (S)-2-aminobutanoate + 5-oxoproline ⇌ gamma-L-glutamyl-L-alpha-aminobutyrate  (cytosol)
   Genes: GGCT
   Evidence: PMID 2570694, 6150932

42. MAR20072, EC 4.3.2.8
   epsilon-(gamma-L-Glutamyl)-L-lysine → 5-oxoproline + lysine  (nucleus)
   Genes: GGACT